A KEGG organism pathway
Organism: Roseomonas gilardii (Prokaryotes > Bacteria > Alphaproteobacteria > Roseomonas)
Derived from the reference map by orthology, which does not show that the pathway is active here.

Reaction sequence 1:
1) ADP => dADP. dADP + Thioredoxin disulfide + H2O <=> Thioredoxin + ADP (R02017, EC 1.17.4.1). Catalysed by ribonucleoside-diphosphate reductase alpha chain: RGI145_05445, RGI145_09345; ribonucleoside-diphosphate reductase beta chain: RGI145_09340.
2) dADP <=> dATP. ATP + dADP <=> ADP + dATP (R01137, EC 2.7.4.6). Catalysed by nucleoside-diphosphate kinase: RGI145_04620.
3) New starting compound: GDP => dGDP. dGDP + Thioredoxin disulfide + H2O <=> GDP + Thioredoxin (R02019, EC 1.17.4.1). Catalysed by ribonucleoside-diphosphate reductase alpha chain: RGI145_05445, RGI145_09345; ribonucleoside-diphosphate reductase beta chain: RGI145_09340.
4) dGDP <=> dGTP. ATP + dGDP <=> ADP + dGTP (R01857, EC 2.7.4.6). Catalysed by nucleoside-diphosphate kinase: RGI145_04620.
5) New starting compound: CDP => dCDP. dCDP + Thioredoxin disulfide + H2O <=> Thioredoxin + CDP (R02024, EC 1.17.4.1). Catalysed by ribonucleoside-diphosphate reductase alpha chain: RGI145_05445, RGI145_09345; ribonucleoside-diphosphate reductase beta chain: RGI145_09340.
6) dCDP <=> dCTP. ATP + dCDP <=> ADP + dCTP (R02326, EC 2.7.4.6). Catalysed by nucleoside-diphosphate kinase: RGI145_04620.
7) New starting compound: UDP <=> dUDP. dUDP + Thioredoxin disulfide + H2O <=> Thioredoxin + UDP (R02018, EC 1.17.4.1). Catalysed by ribonucleoside-diphosphate reductase alpha chain: RGI145_05445, RGI145_09345; ribonucleoside-diphosphate reductase beta chain: RGI145_09340.
8) dUDP <=> dUTP. ATP + dUDP <=> ADP + dUTP (R02331, EC 2.7.4.6). Catalysed by nucleoside-diphosphate kinase: RGI145_04620.

Reaction sequence 2:
1) UDP <=> dUDP. Reaction R02018 (RGI145_05445, RGI145_09345, RGI145_09340), as in step 7 of reaction sequence 1.
2) dUDP <=> dUTP. Reaction R02331 (RGI145_04620), as in step 8 of reaction sequence 1.
3) dUTP => dUMP. dUTP + H2O <=> dUMP + Diphosphate (R02100, EC 3.6.1.23). Catalysed by dUTP diphosphatase: RGI145_12665.
4) dUMP => dTMP. dUMP + 5,10-Methylenetetrahydrofolate <=> Dihydrofolate + dTMP (R02101, EC 2.1.1.45). Catalysed by thymidylate synthase: RGI145_23900. Alternatively: 5,10-Methylenetetrahydrofolate + dUMP + NADPH + H+ <=> Tetrahydrofolate + dTMP + NADP+ (R06613, EC 2.1.1.148). Catalysed by thymidylate synthase (FAD): RGI145_12825, RGI145_19470.
5) dTMP => dTDP. ATP + dTMP <=> ADP + dTDP (R02094, EC 2.7.4.9). Catalysed by dTMP kinase: RGI145_08445.
6) dTDP <=> dTTP. ATP + dTDP <=> ADP + dTTP (R02093, EC 2.7.4.6). Catalysed by nucleoside-diphosphate kinase: RGI145_04620.

Reaction sequence 3:
1) UMP <=> UDP. ATP + UMP <=> ADP + UDP (R00158, EC 2.7.4.22). Catalysed by uridylate kinase: RGI145_10310.
2) UDP <=> UTP. ATP + UDP <=> ADP + UTP (R00156, EC 2.7.4.6). Catalysed by nucleoside-diphosphate kinase: RGI145_04620.
3) UTP => CTP. ATP + UTP + Ammonia <=> ADP + Orthophosphate + CTP (R00571, EC 6.3.4.2). Catalysed by CTP synthase: RGI145_09030. Alternatively: ATP + UTP + L-Glutamine + H2O <=> ADP + Orthophosphate + CTP + L-Glutamate (R00573, EC 6.3.4.2). Catalysed by CTP synthase: RGI145_09030.
4) CTP <=> CDP. ATP + CDP <=> ADP + CTP (R00570, EC 2.7.4.6). Catalysed by nucleoside-diphosphate kinase: RGI145_04620.

Reaction sequence 4 (genes listed for only part of it):
1) AMP => IMP. Reaction R00181. No gene is listed for this step.
2) IMP => Inosine. IMP + H2O <=> Inosine + Orthophosphate (R01126, EC 3.1.3.5). Catalysed by 5'-nucleotidase / UDP-sugar diphosphatase: RGI145_18445.
3) From the substrate of step 1: AMP => Adenosine. AMP + H2O <=> Adenosine + Orthophosphate (R00183, EC 3.1.3.5). Catalysed by 5'-nucleotidase / UDP-sugar diphosphatase: RGI145_18445.
4) Adenosine => Inosine. Adenosine + H2O <=> Inosine + Ammonia (R01560, EC 3.5.4.4). Catalysed by purine-nucleoside/S-methyl-5'-thioadenosine phosphorylase / adenosine deaminase: RGI145_03230.
5) Inosine <=> Hypoxanthine. Inosine + Orthophosphate <=> Hypoxanthine + alpha-D-Ribose 1-phosphate (R01863, EC 2.4.2.1). Catalysed by purine-nucleoside/S-methyl-5'-thioadenosine phosphorylase / adenosine deaminase: RGI145_03230.
6) Hypoxanthine => Xanthine. Hypoxanthine + NAD+ + H2O <=> Xanthine + NADH + H+ (R01768, EC 1.17.1.4). Catalysed by xanthine dehydrogenase YagR molybdenum-binding subunit: RGI145_02055, RGI145_18325, RGI145_20515; xanthine dehydrogenase YagS FAD-binding subunit: RGI145_02060, RGI145_18330, RGI145_20520; xanthine dehydrogenase small subunit: RGI145_02195; xanthine dehydrogenase large subunit: RGI145_02190; xanthine dehydrogenase YagT iron-sulfur-binding subunit: RGI145_02065, RGI145_18335, RGI145_20525.
7) Xanthine => Urate. Xanthine + NAD+ + H2O <=> Urate + NADH + H+ (R02103, EC 1.17.1.4). Catalysed by xanthine dehydrogenase YagR molybdenum-binding subunit: RGI145_02055, RGI145_18325, RGI145_20515; xanthine dehydrogenase YagS FAD-binding subunit: RGI145_02060, RGI145_18330, RGI145_20520; xanthine dehydrogenase small subunit: RGI145_02195; xanthine dehydrogenase large subunit: RGI145_02190; xanthine dehydrogenase YagT iron-sulfur-binding subunit: RGI145_02065, RGI145_18335, RGI145_20525.

Reaction sequence 5:
1) IMP => N6-(1,2-Dicarboxyethyl)-AMP. GTP + IMP + L-Aspartate <=> GDP + Orthophosphate + N6-(1,2-Dicarboxyethyl)-AMP (R01135, EC 6.3.4.4). Catalysed by adenylosuccinate synthase: RGI145_10650.
2) N6-(1,2-Dicarboxyethyl)-AMP => AMP. N6-(1,2-Dicarboxyethyl)-AMP <=> Fumarate + AMP (R01083, EC 4.3.2.2). Catalysed by adenylosuccinate lyase: RGI145_03350.
3) AMP <=> ADP. ATP + AMP <=> 2 ADP (R00127, EC 2.7.4.3). Catalysed by adenylate kinase: RGI145_13660.
4) ADP <=> ATP. ATP + NDP <=> ADP + Nucleoside triphosphate (R00331, EC 2.7.4.6). Catalysed by nucleoside-diphosphate kinase: RGI145_04620.

Reaction sequence 6:
1) GMP => Guanosine. GMP + H2O <=> Guanosine + Orthophosphate (R01227, EC 3.1.3.5). Catalysed by 5'-nucleotidase / UDP-sugar diphosphatase: RGI145_18445.
2) Guanosine <=> Guanine. Guanosine + Orthophosphate <=> Guanine + alpha-D-Ribose 1-phosphate (R02147, EC 2.4.2.1). Catalysed by purine-nucleoside/S-methyl-5'-thioadenosine phosphorylase / adenosine deaminase: RGI145_03230.
3) Guanine => Xanthine. Guanine + H2O <=> Xanthine + Ammonia (R01676, EC 3.5.4.3). Catalysed by guanine deaminase: RGI145_05310.
4) Xanthine => Urate. Reaction R02103 (RGI145_02055, RGI145_18325, RGI145_20515, RGI145_02060, RGI145_18330, RGI145_20520, RGI145_02195, RGI145_02190, RGI145_02065, RGI145_18335, RGI145_20525), as in step 7 of reaction sequence 4.

Reaction sequence 7 (genes listed for only part of it):
1) IMP => Xanthosine 5'-phosphate. IMP + NAD+ + H2O <=> Xanthosine 5'-phosphate + NADH + H+ (R01130, EC 1.1.1.205). Catalysed by IMP dehydrogenase: RGI145_09370.
2) Xanthosine 5'-phosphate => GMP. ATP + Xanthosine 5'-phosphate + Ammonia <=> AMP + Diphosphate + GMP (R01230, EC 6.3.5.2). Catalysed by GMP synthase (glutamine-hydrolysing): RGI145_09355. Alternatively: ATP + Xanthosine 5'-phosphate + L-Glutamine + H2O <=> AMP + Diphosphate + GMP + L-Glutamate (R01231, EC 6.3.5.2). Catalysed by GMP synthase (glutamine-hydrolysing): RGI145_09355.
3) GMP <=> GDP. Reaction R00332. No gene is listed for this step.
4) GDP <=> GTP. ATP + GDP <=> ADP + GTP (R00330, EC 2.7.4.6). Catalysed by nucleoside-diphosphate kinase: RGI145_04620.

Further reactions:
  AMP => Adenine. AMP + H2O <=> Adenine + D-Ribose 5-phosphate (R00182, EC 3.2.2.4). Catalysed by AMP nucleosidase: RGI145_04610.
  Adenine <=> AMP. AMP + Diphosphate <=> Adenine + 5-Phospho-alpha-D-ribose 1-diphosphate (R00190, EC 2.4.2.7). Catalysed by adenine phosphoribosyltransferase: RGI145_04425.
  Adenine => Hypoxanthine. Adenine + H2O <=> Hypoxanthine + Ammonia (R01244, EC 3.5.4.2). Catalysed by adenine deaminase: RGI145_02510, RGI145_07390, RGI145_09290.
  dGTP => Deoxyguanosine. dGTP + H2O <=> Deoxyguanosine + Triphosphate (R01856, EC 3.1.5.1). Catalysed by dGTPase: RGI145_04160, RGI145_08295.
  dGMP => Deoxyguanosine. dGMP + H2O <=> Deoxyguanosine + Orthophosphate (R01968, EC 3.1.3.5). Catalysed by 5'-nucleotidase / UDP-sugar diphosphatase: RGI145_18445.
  Guanine => GMP. GMP + Diphosphate <=> Guanine + 5-Phospho-alpha-D-ribose 1-diphosphate (R01229, EC 2.4.2.22). Catalysed by xanthine phosphoribosyltransferase: RGI145_08145.
  Uracil => UMP. UMP + Diphosphate <=> Uracil + 5-Phospho-alpha-D-ribose 1-diphosphate (R00966, EC 2.4.2.9). Catalysed by uracil phosphoribosyltransferase: RGI145_07395.
  UMP => Uridine. UMP + H2O <=> Uridine + Orthophosphate (R00963, EC 3.1.3.5). Catalysed by 5'-nucleotidase / UDP-sugar diphosphatase: RGI145_18445.
  CMP => Cytidine. CMP + H2O <=> Cytidine + Orthophosphate (R00511, EC 3.1.3.5). Catalysed by 5'-nucleotidase / UDP-sugar diphosphatase: RGI145_18445.
  CMP <=> CDP. ATP + CMP <=> ADP + CDP (R00512, EC 2.7.4.25). Catalysed by CMP/dCMP kinase: RGI145_19360.
  Cytidine => Uridine. Cytidine + H2O <=> Uridine + Ammonia (R01878, EC 3.5.4.5). Catalysed by cytidine deaminase: RGI145_03015.
  dUMP => dUDP. ATP + dUMP <=> ADP + dUDP (R02098, EC 2.7.4.9). Catalysed by dTMP kinase: RGI145_08445.
  dUMP => Deoxyuridine. dUMP + H2O <=> Deoxyuridine + Orthophosphate (R02102, EC 3.1.3.5). Catalysed by 5'-nucleotidase / UDP-sugar diphosphatase: RGI145_18445.
  dCMP => Deoxycytidine. dCMP + H2O <=> Deoxycytidine + Orthophosphate (R01664, EC 3.1.3.5). Catalysed by 5'-nucleotidase / UDP-sugar diphosphatase: RGI145_18445.
  dCMP <=> dCDP. ATP + dCMP <=> ADP + dCDP (R01665, EC 2.7.4.25). Catalysed by CMP/dCMP kinase: RGI145_19360.
  Deoxycytidine => Deoxyuridine. Deoxycytidine + H2O <=> Deoxyuridine + Ammonia (R02485, EC 3.5.4.5). Catalysed by cytidine deaminase: RGI145_03015.
  dCTP => dUTP. dCTP + H2O <=> dUTP + Ammonia (R02325, EC 3.5.4.13). Catalysed by dCTP deaminase: dcd (RGI145_12235).
  dTMP => Thymidine. dTMP + H2O <=> Thymidine + Orthophosphate (R01569, EC 3.1.3.5). Catalysed by 5'-nucleotidase / UDP-sugar diphosphatase: RGI145_18445.
  dTTP => dTMP. dTTP + H2O <=> dTMP + Diphosphate (R11323, EC 3.6.1.9, 3.6.1.-). Catalysed by nucleoside triphosphate diphosphatase: RGI145_08420; nucleoside triphosphate pyrophosphatase: RGI145_12215, RGI145_18600.
  Adenosine <=> Adenine. Adenosine + Orthophosphate <=> Adenine + alpha-D-Ribose 1-phosphate (R01561, EC 2.4.2.1). Catalysed by purine-nucleoside/S-methyl-5'-thioadenosine phosphorylase / adenosine deaminase: RGI145_03230.
  Xanthine => Xanthosine 5'-phosphate. Xanthosine 5'-phosphate + Diphosphate <=> Xanthine + 5-Phospho-alpha-D-ribose 1-diphosphate (R02142, EC 2.4.2.22). Catalysed by xanthine phosphoribosyltransferase: RGI145_08145.
  Xanthosine 5'-phosphate => Xanthosine. Xanthosine 5'-phosphate + H2O <=> Xanthosine + Orthophosphate (R02719, EC 3.1.3.5). Catalysed by 5'-nucleotidase / UDP-sugar diphosphatase: RGI145_18445.
  ATP => AMP. ATP + H2O <=> AMP + Diphosphate (R00087, EC 3.6.1.9). Catalysed by nucleoside triphosphate diphosphatase: RGI145_08420.
  GTP => GMP. GTP + H2O <=> GMP + Diphosphate (R00426, EC 3.6.1.9). Catalysed by nucleoside triphosphate diphosphatase: RGI145_08420.
  UTP => UMP. UTP + H2O <=> UMP + Diphosphate (R00662, EC 3.6.1.9, 3.6.1.-). Catalysed by nucleoside triphosphate diphosphatase: RGI145_08420; nucleoside triphosphate pyrophosphatase: RGI145_12215, RGI145_18600.
  CTP => CMP. CTP + H2O <=> CMP + Diphosphate (R00515, EC 3.6.1.9, 3.6.1.-). Catalysed by nucleoside triphosphate diphosphatase: RGI145_08420; nucleoside triphosphate pyrophosphatase: RGI145_12215, RGI145_18600.
  XTP => Xanthosine 5'-phosphate. XTP + H2O <=> Xanthosine 5'-phosphate + Diphosphate (R02720, EC 3.6.1.66). Catalysed by XTP/dITP diphosphohydrolase: RGI145_16705.
  dIDP <=> dITP. ATP + dIDP <=> ADP + dITP (R03530, EC 2.7.4.6). Catalysed by nucleoside-diphosphate kinase: RGI145_04620.
  dITP => 2'-Deoxyinosine 5'-phosphate. dITP + H2O <=> 2'-Deoxyinosine 5'-phosphate + Diphosphate (R03531, EC 3.6.1.66). Catalysed by XTP/dITP diphosphohydrolase: RGI145_16705.
  2'-Deoxyinosine 5'-phosphate => Deoxyinosine. 2'-Deoxyinosine 5'-phosphate + H2O <=> Deoxyinosine + Orthophosphate (R12958, EC 3.1.3.5). Catalysed by 5'-nucleotidase / UDP-sugar diphosphatase: RGI145_18445.
  IDP <=> ITP. ATP + IDP <=> ADP + ITP (R00722, EC 2.7.4.6). Catalysed by nucleoside-diphosphate kinase: RGI145_04620.
  dAMP <=> dADP. ATP + dAMP <=> ADP + dADP (R01547, EC 2.7.4.3). Catalysed by adenylate kinase: RGI145_13660.
  dAMP => Deoxyadenosine. dAMP + H2O <=> Deoxyadenosine + Orthophosphate (R02088, EC 3.1.3.5). Catalysed by 5'-nucleotidase / UDP-sugar diphosphatase: RGI145_18445.

This pathway is Nucleotide metabolism - Roseomonas gilardii.
KEGG pathway rgi01232
Class: Pathway map

Modules complete in this genome:
  Adenine ribonucleotide biosynthesis, IMP => ADP,ATP (M00049)
  Pyrimidine ribonucleotide biosynthesis, UMP => UDP/UTP,CDP/CTP (M00052)
  Deoxyribonucleotide biosynthesis, ADP/GDP/CDP/UDP => dATP/dGTP/dCTP/dUTP (M00053)
  Pyrimidine deoxyribonucleotide biosynthesis, UDP => dTTP (M00938)
  Guanine ribonucleotide degradation, GMP => Urate (M00959)
  Adenine ribonucleotide degradation, AMP => Urate (M00958)
